Cardiolipin Biosynthesis CL(11:0/11:0/i-17:0/22:0) (PW184597)

Organism: Homo sapiens
Category: Metabolic

Description
Cardiolipin (CL) is an important component of the inner mitochondrial membrane where it constitutes about 20% of the total lipid composition. It is essential for the optimal function of numerous enzymes that are involved in mitochondrial energy metabolism (Wikipedia). Cardiolipin biosynthesis occurs mainly in the mitochondria, but there also exists an alternative synthesis route for CDP-diacylglycerol that takes place in the endoplasmic reticulum. This second route may supplement this pathway. All membrane-localized enzymes are coloured dark green in the image. First, dihydroxyacetone phosphate (or glycerone phosphate) from glycolysis is used by the cytosolic enzyme glycerol-3-phosphate dehydrogenase [NAD(+)] to synthesize sn-glycerol 3-phosphate. Second, the mitochondrial outer membrane enzyme glycerol-3-phosphate acyltransferase esterifies an acyl-group to the sn-1 position of sn-glycerol 3-phosphate to form 1-acyl-sn-glycerol 3-phosphate (lysophosphatidic acid or LPA). Third, the enzyme 1-acyl-sn-glycerol-3-phosphate acyltransferase converts LPA into phosphatidic acid (PA or 1,2-diacyl-sn-glycerol 3-phosphate) by esterifying an acyl-group to the sn-2 position of the glycerol backbone. PA is then transferred to the inner mitochondrial membrane to continue cardiolipin synthesis. Fourth, magnesium-dependent phosphatidate cytidylyltransferase catalyzes the conversion of PA into CDP-diacylglycerol. Fifth, CDP-diacylglycerol--glycerol-3-phosphate 3-phosphatidyltransferase synthesizes phosphatidylglycerophosphate (PGP). Sixth, phosphatidylglycerophosphatase and protein-tyrosine phosphatase dephosphorylates PGP to form phosphatidylglycerol (PG). Last, cardiolipin synthase catalyzes the synthesis of cardiolipin by transferring a phosphatidyl group from a second CDP-diacylglycerol to PG. It requires a divalent metal cation cofactor.

References
PMID 16678169, PMID 21173190, PMID 22409430, PMID 16460752